Pathway: Metabolic pathways - Wolbachia endosymbiont of Corcyra cephalonica (part 2 of 3)
KEGG pathway wee01100
Organism: Wolbachia endosymbiont of Corcyra cephalonica (Prokaryotes > Bacteria > Alphaproteobacteria > Wolbachia)
Genes are placed on KEGG's reference pathway by orthology. The organism may not use every step.

[Lysine biosynthesis, succinyl-DAP pathway, aspartate => lysine (module M00016, partly present)]
(5) 2,3,4,5-Tetrahydrodipicolinate <=> N-Succinyl-2-L-amino-6-oxoheptanedioate. Succinyl-CoA + 2,3,4,5-Tetrahydrodipicolinate + H2O <=> CoA + N-Succinyl-2-L-amino-6-oxoheptanedioate (R04365, EC 2.3.1.117). Catalysed by 2,3,4,5-tetrahydropyridine-2,6-dicarboxylate N-succinyltransferase: dapD (LOK48_02850).
(6) N-Succinyl-2-L-amino-6-oxoheptanedioate <=> N-Succinyl-LL-2,6-diaminoheptanedioate. N-Succinyl-LL-2,6-diaminoheptanedioate + 2-Oxoglutarate <=> N-Succinyl-2-L-amino-6-oxoheptanedioate + L-Glutamate (R04475, EC 2.6.1.17). Catalysed by acetylornithine/N-succinyldiaminopimelate aminotransferase: LOK48_03745, LOK48_03900.
(7) N-Succinyl-LL-2,6-diaminoheptanedioate <=> LL-2,6-Diaminoheptanedioate. N-Succinyl-LL-2,6-diaminoheptanedioate + H2O <=> Succinate + LL-2,6-Diaminoheptanedioate (R02734, EC 3.5.1.18). Catalysed by succinyl-diaminopimelate desuccinylase: dapE (LOK48_04185).
(8) LL-2,6-Diaminoheptanedioate <=> meso-2,6-Diaminoheptanedioate (R02735, EC 5.1.1.7). Catalysed by diaminopimelate epimerase: dapF (LOK48_03120).
(9) meso-2,6-Diaminoheptanedioate <=> L-Lysine. Reaction R00451. No gene is listed for this step.

[Riboflavin biosynthesis, plants and bacteria, GTP => riboflavin/FMN/FAD (module M00125, partly present)]
(1) GTP <=> 2,5-Diamino-6-(5-phospho-D-ribosylamino)pyrimidin-4(3H)-one. GTP + 4 H2O <=> Formate + 2,5-Diamino-6-(5-phospho-D-ribosylamino)pyrimidin-4(3H)-one + 2 Orthophosphate (R00425, EC 3.5.4.25). Catalysed by GTP cyclohydrolase II: LOK48_01305.
(2) 2,5-Diamino-6-(5-phospho-D-ribosylamino)pyrimidin-4(3H)-one <=> 5-Amino-6-(5'-phosphoribosylamino)uracil. 2,5-Diamino-6-(5-phospho-D-ribosylamino)pyrimidin-4(3H)-one + H2O <=> 5-Amino-6-(5'-phosphoribosylamino)uracil + Ammonia (R03459, EC 3.5.4.26). Catalysed by diaminohydroxyphosphoribosylaminopyrimidine deaminase / 5-amino-6-(5-phosphoribosylamino)uracil reductase: ribD (LOK48_03530).
(3) 5-Amino-6-(5'-phosphoribosylamino)uracil <=> 5-Amino-6-(5'-phospho-D-ribitylamino)uracil. 5-Amino-6-(5'-phospho-D-ribitylamino)uracil + NADP+ <=> 5-Amino-6-(5'-phosphoribosylamino)uracil + NADPH + H+ (R03458, EC 1.1.1.193). Catalysed by diaminohydroxyphosphoribosylaminopyrimidine deaminase / 5-amino-6-(5-phosphoribosylamino)uracil reductase: ribD.
(4) 5-Amino-6-(5'-phospho-D-ribitylamino)uracil <=> 5-Amino-6-(1-D-ribitylamino)uracil. Reaction R07280. No gene is listed for this step.
(5) New starting compound: D-Ribulose 5-phosphate <=> L-3,4-Dihydroxybutan-2-one 4-phosphate. D-Ribulose 5-phosphate <=> L-3,4-Dihydroxybutan-2-one 4-phosphate + Formate (R07281, EC 4.1.99.12). Catalysed by 3,4-dihydroxy 2-butanone 4-phosphate synthase: ribB (LOK48_01580).
(6) 5-Amino-6-(1-D-ribitylamino)uracil + L-3,4-Dihydroxybutan-2-one 4-phosphate <=> 6,7-Dimethyl-8-(D-ribityl)lumazine. 5-Amino-6-(1-D-ribitylamino)uracil + L-3,4-Dihydroxybutan-2-one 4-phosphate <=> 6,7-Dimethyl-8-(D-ribityl)lumazine + 2 H2O + Orthophosphate (R04457, EC 2.5.1.78). Catalysed by 6,7-dimethyl-8-ribityllumazine synthase: LOK48_00025.
(7) 6,7-Dimethyl-8-(D-ribityl)lumazine <=> Riboflavin. 2 6,7-Dimethyl-8-(D-ribityl)lumazine <=> Riboflavin + 5-Amino-6-(1-D-ribitylamino)uracil (R00066, EC 2.5.1.9). Catalysed by riboflavin synthase: LOK48_01920.
(8) Riboflavin <=> FMN. ATP + Riboflavin <=> ADP + FMN (R00549, EC 2.7.1.26). Catalysed by riboflavin kinase / FMN adenylyltransferase: ribF (LOK48_02600).
(9) FMN <=> FAD. ATP + FMN <=> Diphosphate + FAD (R00161, EC 2.7.7.2). Catalysed by riboflavin kinase / FMN adenylyltransferase: ribF.

[Heme biosynthesis, plants and bacteria, glutamate => heme (module M00121, partly present)]
(1) L-Glutamate <=> L-Glutamyl-tRNA(Glu). tRNA(Glu) + L-Glutamate + ATP <=> L-Glutamyl-tRNA(Glu) + Diphosphate + AMP (R05578, EC 6.1.1.17). Catalysed by glutamyl-tRNA synthetase: gltX (LOK48_00775), gltX (LOK48_04425).
(2) L-Glutamyl-tRNA(Glu) <=> (S)-4-Amino-5-oxopentanoate. Reaction R04109. No gene is listed for this step.
(3) (S)-4-Amino-5-oxopentanoate <=> 5-Aminolevulinate. Reaction R02272. No gene is listed for this step.
(4) 5-Aminolevulinate <=> Porphobilinogen. 2 5-Aminolevulinate <=> Porphobilinogen + 2 H2O (R00036, EC 4.2.1.24). Catalysed by porphobilinogen synthase: hemB (LOK48_05545).
(5) Porphobilinogen <=> Hydroxymethylbilane. 4 Porphobilinogen + H2O <=> Hydroxymethylbilane + 4 Ammonia (R00084, EC 2.5.1.61). Catalysed by hydroxymethylbilane synthase: hemC (LOK48_02485).
(6) Hydroxymethylbilane <=> Uroporphyrinogen III. Hydroxymethylbilane <=> Uroporphyrinogen III + H2O (R03165, EC 4.2.1.75). Catalysed by uroporphyrinogen-III synthase: LOK48_05680.
(7) Uroporphyrinogen III <=> Coproporphyrinogen III. Uroporphyrinogen III <=> Coproporphyrinogen III + 4 CO2 (R03197, EC 4.1.1.37). Catalysed by uroporphyrinogen decarboxylase: hemE (LOK48_03460).
(8) Coproporphyrinogen III <=> Protoporphyrinogen IX. Coproporphyrinogen III + Oxygen <=> Protoporphyrinogen IX + 2 CO2 + 2 H2O (R03220, EC 1.3.3.3). Catalysed by coproporphyrinogen III oxidase: hemF (LOK48_03165).
(9) Protoporphyrinogen IX <=> Protoporphyrin. Protoporphyrinogen IX + 3 Acceptor <=> Protoporphyrin + 3 Reduced acceptor (R12605, EC 1.3.99.-). Catalysed by protoporphyrinogen IX oxidase: hemJ (LOK48_00215).
(10) Protoporphyrin <=> Heme. Protoporphyrin + Fe2+ <=> Heme + 2 H+ (R00310, EC 4.98.1.1). Catalysed by protoporphyrin/coproporphyrin ferrochelatase: hemH (LOK48_03885).

[Pimeloyl-ACP biosynthesis, BioC-BioH pathway, malonyl-ACP => pimeloyl-ACP (module M00572, partly present)]
(1) Malonyl-[acyl-carrier protein] <=> Malonyl-[acp] methyl ester. Reaction R09543. No gene is listed for this step.
(2) Malonyl-[acp] methyl ester <=> 3-Ketoglutaryl-[acp] methyl ester. Malonyl-[acp] methyl ester + Malonyl-[acyl-carrier protein] <=> 3-Ketoglutaryl-[acp] methyl ester + CO2 + Acyl-carrier protein (R10115, EC 2.3.1.179). Catalysed by 3-oxoacyl-[acyl-carrier-protein] synthase II: fabF.
(3) 3-Ketoglutaryl-[acp] methyl ester <=> 3-Hydroxyglutaryl-[acp] methyl ester. 3-Ketoglutaryl-[acp] methyl ester + NADPH + H+ <=> 3-Hydroxyglutaryl-[acp] methyl ester + NADP+ (R10116, EC 1.1.1.100). Catalysed by 3-oxoacyl-[acyl-carrier protein] reductase: fabG.
(4) 3-Hydroxyglutaryl-[acp] methyl ester <=> Enoylglutaryl-[acp] methyl ester. 3-Hydroxyglutaryl-[acp] methyl ester <=> Enoylglutaryl-[acp] methyl ester + H2O (R10117, EC 4.2.1.59). Catalysed by 3-hydroxyacyl-[acyl-carrier-protein] dehydratase: fabZ.
(5) Enoylglutaryl-[acp] methyl ester <=> Glutaryl-[acp] methyl ester. Enoylglutaryl-[acp] methyl ester + NADPH + H+ <=> Glutaryl-[acp] methyl ester + NADP+ (R10118, EC 1.3.1.10). Catalysed by enoyl-[acyl-carrier protein] reductase I: LOK48_00310.
(6) Glutaryl-[acp] methyl ester <=> 3-Ketopimeloyl-[acp] methyl ester. Glutaryl-[acp] methyl ester + Malonyl-[acyl-carrier protein] <=> 3-Ketopimeloyl-[acp] methyl ester + CO2 + Acyl-carrier protein (R10119, EC 2.3.1.179). Catalysed by 3-oxoacyl-[acyl-carrier-protein] synthase II: fabF.
(7) 3-Ketopimeloyl-[acp] methyl ester <=> 3-Hydroxypimeloyl-[acp] methyl ester. 3-Ketopimeloyl-[acp] methyl ester + NADPH + H+ <=> 3-Hydroxypimeloyl-[acp] methyl ester + NADP+ (R10120, EC 1.1.1.100). Catalysed by 3-oxoacyl-[acyl-carrier protein] reductase: fabG.
(8) 3-Hydroxypimeloyl-[acp] methyl ester <=> Enoylpimeloyl-[acp] methyl ester. 3-Hydroxypimeloyl-[acp] methyl ester <=> Enoylpimeloyl-[acp] methyl ester + H2O (R10121, EC 4.2.1.59). Catalysed by 3-hydroxyacyl-[acyl-carrier-protein] dehydratase: fabZ.
(9) Enoylpimeloyl-[acp] methyl ester <=> Pimeloyl-[acyl-carrier protein] methyl ester. Enoylpimeloyl-[acp] methyl ester + NADPH + H+ <=> Pimeloyl-[acyl-carrier protein] methyl ester + NADP+ (R10122, EC 1.3.1.10). Catalysed by enoyl-[acyl-carrier protein] reductase I: LOK48_00310.
(10) Pimeloyl-[acyl-carrier protein] methyl ester <=> Pimeloyl-[acyl-carrier protein]. Reaction R09725. No gene is listed for this step.

[Tetrahydrofolate biosynthesis, mediated by ribA and trpF, GTP => THF (module M00840, partly present)]
(1) GTP <=> 2,5-Diamino-6-(5-phospho-D-ribosylamino)pyrimidin-4(3H)-one. Reaction R00425 (LOK48_01305), as in step 1 of module M00125.
(2) 2,5-Diamino-6-(5-phospho-D-ribosylamino)pyrimidin-4(3H)-one <=> Dihydroneopterin phosphate. Reaction R11072. No gene is listed for this step.
(3) Dihydroneopterin phosphate <=> 7,8-Dihydroneopterin. Reaction R04621. No gene is listed for this step.
(4) 7,8-Dihydroneopterin <=> 6-(Hydroxymethyl)-7,8-dihydropterin. 7,8-Dihydroneopterin <=> Glycolaldehyde + 6-(Hydroxymethyl)-7,8-dihydropterin (R03504, EC 4.1.2.25). Catalysed by 7,8-dihydroneopterin aldolase/epimerase/oxygenase: LOK48_04160.
(5) 6-(Hydroxymethyl)-7,8-dihydropterin <=> 6-Hydroxymethyl-7,8-dihydropterin diphosphate. ATP + 6-(Hydroxymethyl)-7,8-dihydropterin <=> AMP + 6-Hydroxymethyl-7,8-dihydropterin diphosphate (R03503, EC 2.7.6.3). Catalysed by 2-amino-4-hydroxy-6-hydroxymethyldihydropteridine diphosphokinase / dihydropteroate synthase: folP (LOK48_04165).
(6) From the product of step 4: 6-(Hydroxymethyl)-7,8-dihydropterin <=> Dihydropteroate. 6-(Hydroxymethyl)-7,8-dihydropterin + 4-Aminobenzoate <=> Dihydropteroate + H2O (R03066, EC 2.5.1.15). Catalysed by 2-amino-4-hydroxy-6-hydroxymethyldihydropteridine diphosphokinase / dihydropteroate synthase: folP.
(7) From the product of step 5: 6-Hydroxymethyl-7,8-dihydropterin diphosphate <=> Dihydropteroate. 6-Hydroxymethyl-7,8-dihydropterin diphosphate + 4-Aminobenzoate <=> Diphosphate + Dihydropteroate (R03067, EC 2.5.1.15). Catalysed by 2-amino-4-hydroxy-6-hydroxymethyldihydropteridine diphosphokinase / dihydropteroate synthase: folP.
(8) Dihydropteroate <=> Dihydrofolate. ATP + Dihydropteroate + L-Glutamate <=> ADP + Orthophosphate + Dihydrofolate (R02237, EC 6.3.2.12, 6.3.2.17). Catalysed by dihydrofolate synthase / folylpolyglutamate synthase: LOK48_03050.
(9) Dihydrofolate <=> Tetrahydrofolate. Tetrahydrofolate + NAD+ <=> Dihydrofolate + NADH + H+ (R00936, EC 1.5.1.3). Catalysed by dihydrofolate reductase: LOK48_04170. Alternatively: Tetrahydrofolate + NADP+ <=> Dihydrofolate + NADPH + H+ (R00939, EC 1.5.1.3). Catalysed by dihydrofolate reductase: LOK48_04170.

[Gluconeogenesis, oxaloacetate => fructose-6P (module M00003, partly present)]
(1) Oxaloacetate <=> Phosphoenolpyruvate. Reaction R00431 or R00726 or R00341. No gene is listed for this step.
(2) Phosphoenolpyruvate <=> 2-Phospho-D-glycerate. 2-Phospho-D-glycerate <=> Phosphoenolpyruvate + H2O (R00658, EC 4.2.1.11). Catalysed by enolase 1/2/3: eno (LOK48_00955).
(3) 2-Phospho-D-glycerate <=> 3-Phospho-D-glycerate (R01518, EC 5.4.2.12). Catalysed by 2,3-bisphosphoglycerate-independent phosphoglycerate mutase: gpmI (LOK48_04835).
(4) 3-Phospho-D-glycerate <=> 3-Phospho-D-glyceroyl phosphate. Reaction R01512 (LOK48_03490), as in step 2 of module M00165.
(5) 3-Phospho-D-glyceroyl phosphate <=> D-Glyceraldehyde 3-phosphate. Reaction R01061 (gap), as in step 3 of module M00165.
(6) D-Glyceraldehyde 3-phosphate <=> Glycerone phosphate. Reaction R01015 (LOK48_02755), as in step 4 of module M00165.
(7) Glycerone phosphate + D-Glyceraldehyde 3-phosphate <=> D-Fructose 1,6-bisphosphate. Reaction R01068 (LOK48_05460), as in step 5 of module M00165.
(8) D-Fructose 1,6-bisphosphate <=> D-Fructose 6-phosphate. Reaction R00762 (glpX), as in step 6 of module M00165.

[Ubiquinone biosynthesis, prokaryotes, chorismate (+ polyprenyl-PP) => ubiquinol (module M00117, partly present)]
(1) Chorismate <=> 4-Hydroxybenzoate. Reaction R01302. No gene is listed for this step.
(2) 4-Hydroxybenzoate + all-trans-Polyprenyl diphosphate <=> 4-Hydroxy-3-polyprenylbenzoate. all-trans-Polyprenyl diphosphate + 4-Hydroxybenzoate <=> 4-Hydroxy-3-polyprenylbenzoate + Diphosphate (R05000, EC 2.5.1.39). Catalysed by 4-hydroxybenzoate polyprenyltransferase: ubiA (LOK48_06485).
(3) 4-Hydroxy-3-polyprenylbenzoate <=> 2-Polyprenylphenol. 2-Polyprenylphenol + CO2 <=> 4-Hydroxy-3-polyprenylbenzoate (R04985, EC 4.1.1.98). Catalysed by 4-hydroxy-3-polyprenylbenzoate decarboxylase: LOK48_02660; flavin prenyltransferase: LOK48_03915.
(4) 2-Polyprenylphenol <=> 2-Polyprenyl-6-hydroxyphenol. Reaction R08768. No gene is listed for this step.
(5) 2-Polyprenyl-6-hydroxyphenol <=> 2-Polyprenyl-6-methoxyphenol. 2-Polyprenyl-6-hydroxyphenol + S-Adenosyl-L-methionine <=> 2-Polyprenyl-6-methoxyphenol + S-Adenosyl-L-homocysteine (R08769, EC 2.1.1.222). Catalysed by 2-polyprenyl-6-hydroxyphenyl methylase / 3-demethylubiquinone-9 3-methyltransferase: LOK48_00850.
(6) 2-Polyprenyl-6-methoxyphenol <=> 2-Methoxy-6-all-trans-polyprenyl-1,4-benzoquinol. 2-Polyprenyl-6-methoxyphenol + Oxygen <=> 2-Methoxy-6-all-trans-polyprenyl-1,4-benzoquinol + H2O (R12658, EC 1.14.13.-). Catalysed by 2-octaprenyl-6-methoxyphenol hydroxylase: ubiH (LOK48_00385).
(7) 2-Methoxy-6-all-trans-polyprenyl-1,4-benzoquinol <=> 5-Methoxy-2-methyl-3-(all-trans-polyprenyl)benzene-1,4-diol. S-Adenosyl-L-methionine + 2-Methoxy-6-all-trans-polyprenyl-1,4-benzoquinol <=> S-Adenosyl-L-homocysteine + 5-Methoxy-2-methyl-3-(all-trans-polyprenyl)benzene-1,4-diol (R09737, EC 2.1.1.201). Catalysed by demethylmenaquinone methyltransferase / 2-methoxy-6-polyprenyl-1,4-benzoquinol methylase: ubiE (LOK48_01455).
(8) 5-Methoxy-2-methyl-3-(all-trans-polyprenyl)benzene-1,4-diol <=> 3-Demethylubiquinol. 5-Methoxy-2-methyl-3-(all-trans-polyprenyl)benzene-1,4-diol + Reduced acceptor + Oxygen <=> 3-Demethylubiquinol + Acceptor + H2O (R12067, EC 1.14.99.60). Catalysed by 3-demethoxyubiquinol 3-hydroxylase: LOK48_02905.
(9) 3-Demethylubiquinol <=> Ubiquinol. S-Adenosyl-L-methionine + 3-Demethylubiquinol <=> S-Adenosyl-L-homocysteine + Ubiquinol (R12657, EC 2.1.1.64). Catalysed by 2-polyprenyl-6-hydroxyphenyl methylase / 3-demethylubiquinone-9 3-methyltransferase: LOK48_00850.

[C5 isoprenoid biosynthesis, non-mevalonate pathway (module M00096, partly present)]
(1) D-Glyceraldehyde 3-phosphate + Pyruvate <=> 1-Deoxy-D-xylulose 5-phosphate. Reaction R05636. No gene is listed for this step.
(2) 1-Deoxy-D-xylulose 5-phosphate <=> 2-C-Methyl-D-erythritol 4-phosphate. 2-C-Methyl-D-erythritol 4-phosphate + NADP+ <=> 1-Deoxy-D-xylulose 5-phosphate + NADPH + H+ (R05688, EC 1.1.1.267). Catalysed by 1-deoxy-D-xylulose-5-phosphate reductoisomerase: dxr (LOK48_00090).
(3) 2-C-Methyl-D-erythritol 4-phosphate <=> 4-(Cytidine 5'-diphospho)-2-C-methyl-D-erythritol. 2-C-Methyl-D-erythritol 4-phosphate + CTP <=> 4-(Cytidine 5'-diphospho)-2-C-methyl-D-erythritol + Diphosphate (R05633, EC 2.7.7.60). Catalysed by 2-C-methyl-D-erythritol 4-phosphate cytidylyltransferase / 2-C-methyl-D-erythritol 2,4-cyclodiphosphate synthase: ispD (LOK48_03185).
(4) 4-(Cytidine 5'-diphospho)-2-C-methyl-D-erythritol <=> 2-Phospho-4-(cytidine 5'-diphospho)-2-C-methyl-D-erythritol. 4-(Cytidine 5'-diphospho)-2-C-methyl-D-erythritol + ATP <=> 2-Phospho-4-(cytidine 5'-diphospho)-2-C-methyl-D-erythritol + ADP (R05634, EC 2.7.1.148). Catalysed by 4-diphosphocytidyl-2-C-methyl-D-erythritol kinase: LOK48_00810.
(5) 2-Phospho-4-(cytidine 5'-diphospho)-2-C-methyl-D-erythritol <=> 2-C-Methyl-D-erythritol 2,4-cyclodiphosphate. 2-Phospho-4-(cytidine 5'-diphospho)-2-C-methyl-D-erythritol <=> 2-C-Methyl-D-erythritol 2,4-cyclodiphosphate + CMP (R05637, EC 4.6.1.12). Catalysed by 2-C-methyl-D-erythritol 4-phosphate cytidylyltransferase / 2-C-methyl-D-erythritol 2,4-cyclodiphosphate synthase: ispD.
(6) 2-C-Methyl-D-erythritol 2,4-cyclodiphosphate <=> 1-Hydroxy-2-methyl-2-butenyl 4-diphosphate. 2-C-Methyl-D-erythritol 2,4-cyclodiphosphate + 2 Reduced ferredoxin <=> 1-Hydroxy-2-methyl-2-butenyl 4-diphosphate + H2O + 2 Oxidized ferredoxin (R08689, EC 1.17.7.1). Catalysed by (E)-4-hydroxy-3-methylbut-2-enyl-diphosphate synthase: ispG (LOK48_00900). Alternatively: 1-Hydroxy-2-methyl-2-butenyl 4-diphosphate + H2O + Oxidized flavodoxin <=> 2-C-Methyl-D-erythritol 2,4-cyclodiphosphate + Reduced flavodoxin (R10859, EC 1.17.7.3). Catalysed by (E)-4-hydroxy-3-methylbut-2-enyl-diphosphate synthase: ispG.
(7) 1-Hydroxy-2-methyl-2-butenyl 4-diphosphate <=> Isopentenyl diphosphate. 1-Hydroxy-2-methyl-2-butenyl 4-diphosphate + 2 Reduced ferredoxin + 2 H+ <=> Isopentenyl diphosphate + 2 Oxidized ferredoxin + H2O (R05884, EC 1.17.7.4). Catalysed by 4-hydroxy-3-methylbut-2-en-1-yl diphosphate reductase: ispH (LOK48_03620).
(8) Isopentenyl diphosphate <=> Dimethylallyl diphosphate. Reaction R01123. No gene is listed for this step.

[De novo pyrimidine biosynthesis, glutamine (+ PRPP) => UMP (module M00051, partly present)]
(1) L-Glutamine <=> Carbamoyl phosphate. 2 ATP + L-Glutamine + HCO3- + H2O <=> 2 ADP + Orthophosphate + L-Glutamate + Carbamoyl phosphate (R00575, EC 6.3.5.5). Catalysed by carbamoyl-phosphate synthase large subunit: carB (LOK48_04870); carbamoyl-phosphate synthase small subunit: carA (LOK48_01750).
(2) Carbamoyl phosphate <=> N-Carbamoyl-L-aspartate. Carbamoyl phosphate + L-Aspartate <=> Orthophosphate + N-Carbamoyl-L-aspartate (R01397, EC 2.1.3.2). Catalysed by aspartate carbamoyltransferase catalytic subunit: LOK48_02815.
(3) N-Carbamoyl-L-aspartate <=> (S)-Dihydroorotate. (S)-Dihydroorotate + H2O <=> N-Carbamoyl-L-aspartate (R01993, EC 3.5.2.3). Catalysed by dihydroorotase: LOK48_00580.
(4) (S)-Dihydroorotate <=> Orotate. (S)-Dihydroorotate + Quinone <=> Orotate + Hydroquinone (R01868, EC 1.3.5.2). Catalysed by dihydroorotate dehydrogenase: LOK48_05475.
(5) Orotate + 5-Phospho-alpha-D-ribose 1-diphosphate <=> Orotidine 5'-phosphate. Orotidine 5'-phosphate + Diphosphate <=> Orotate + 5-Phospho-alpha-D-ribose 1-diphosphate (R01870, EC 2.4.2.10). Catalysed by orotate phosphoribosyltransferase: pyrE (LOK48_02465).
(6) Orotidine 5'-phosphate <=> UMP. Orotidine 5'-phosphate <=> UMP + CO2 (R00965, EC 4.1.1.23). Catalysed by orotidine-5'-phosphate decarboxylase: pyrF (LOK48_00135).

[UDP-MurNAc biosynthesis, Fru-6P => UDP-MurNAc (module M00995, partly present)]
(1) D-Fructose 6-phosphate <=> D-Glucosamine 6-phosphate. L-Glutamine + D-Fructose 6-phosphate <=> L-Glutamate + D-Glucosamine 6-phosphate (R00768, EC 2.6.1.16). Catalysed by glutamine---fructose-6-phosphate transaminase (isomerizing): glmS (LOK48_01375).
(2) D-Glucosamine 6-phosphate <=> alpha-D-Glucosamine 1-phosphate. Reaction R02060. No gene is listed for this step.
(3) alpha-D-Glucosamine 1-phosphate <=> N-Acetyl-alpha-D-glucosamine 1-phosphate. Acetyl-CoA + alpha-D-Glucosamine 1-phosphate <=> CoA + N-Acetyl-alpha-D-glucosamine 1-phosphate (R05332, EC 2.3.1.157). Catalysed by bifunctional UDP-N-acetylglucosamine pyrophosphorylase / glucosamine-1-phosphate N-acetyltransferase: LOK48_01900.
(4) N-Acetyl-alpha-D-glucosamine 1-phosphate <=> UDP-N-acetyl-alpha-D-glucosamine. UTP + N-Acetyl-alpha-D-glucosamine 1-phosphate <=> Diphosphate + UDP-N-acetyl-alpha-D-glucosamine (R00416, EC 2.7.7.23). Catalysed by bifunctional UDP-N-acetylglucosamine pyrophosphorylase / glucosamine-1-phosphate N-acetyltransferase: LOK48_01900.
(5) UDP-N-acetyl-alpha-D-glucosamine <=> UDP-N-acetyl-3-(1-carboxyvinyl)-D-glucosamine. Phosphoenolpyruvate + UDP-N-acetyl-alpha-D-glucosamine <=> UDP-N-acetyl-3-(1-carboxyvinyl)-D-glucosamine + Orthophosphate (R00660, EC 2.5.1.7). Catalysed by UDP-N-acetylglucosamine 1-carboxyvinyltransferase: murA (LOK48_03840).
(6) UDP-N-acetyl-3-(1-carboxyvinyl)-D-glucosamine <=> UDP-N-acetylmuramate. UDP-N-acetylmuramate + NAD+ <=> UDP-N-acetyl-3-(1-carboxyvinyl)-D-glucosamine + NADH + H+ (R03191, EC 1.3.1.98). Catalysed by UDP-N-acetylmuramate dehydrogenase: murB (LOK48_02480). Alternatively: UDP-N-acetylmuramate + NADP+ <=> UDP-N-acetyl-3-(1-carboxyvinyl)-D-glucosamine + NADPH + H+ (R03192, EC 1.3.1.98). Catalysed by UDP-N-acetylmuramate dehydrogenase: murB.

[C1-unit interconversion, prokaryotes (module M00140, partly present)]
(1) Tetrahydrofolate <=> 5,10-Methylenetetrahydrofolate. 5,10-Methylenetetrahydrofolate + Glycine + H2O <=> Tetrahydrofolate + L-Serine (R00945, EC 2.1.2.1). Catalysed by glycine hydroxymethyltransferase: LOK48_03485.
(2) 5,10-Methylenetetrahydrofolate <=> 5,10-Methenyltetrahydrofolate. 5,10-Methylenetetrahydrofolate + NADP+ <=> 5,10-Methenyltetrahydrofolate + NADPH (R01220, EC 1.5.1.5). Catalysed by methylenetetrahydrofolate dehydrogenase (NADP+) / methenyltetrahydrofolate cyclohydrolase: folD (LOK48_03920).
(3) 5,10-Methenyltetrahydrofolate <=> 10-Formyltetrahydrofolate. 5,10-Methenyltetrahydrofolate + H2O <=> 10-Formyltetrahydrofolate + H+ (R01655, EC 3.5.4.9). Catalysed by methylenetetrahydrofolate dehydrogenase (NADP+) / methenyltetrahydrofolate cyclohydrolase: folD.
(4) 10-Formyltetrahydrofolate <=> Tetrahydrofolate. Reaction R00943. No gene is listed for this step.

[Fatty acid biosynthesis, initiation (module M00082, partly present)]
(1) Acetyl-CoA <=> Malonyl-CoA. Reaction R00742. No gene is listed for this step.
(2) Malonyl-CoA <=> Malonyl-[acyl-carrier protein]. Malonyl-CoA + Acyl-carrier protein <=> CoA + Malonyl-[acyl-carrier protein] (R01626, EC 2.3.1.39). Catalysed by [acyl-carrier-protein] S-malonyltransferase: fabD (LOK48_02790).
(3) From the substrate of step 1: Acetyl-CoA <=> Acetyl-[acyl-carrier protein]. Reaction R01624. No gene is listed for this step.
(4) Acetyl-[acyl-carrier protein] + Malonyl-[acyl-carrier protein] <=> Acetoacetyl-[acp]. Reaction R04355 (fabF), as in step 1 of module M00083.
Alternative to steps 3-4: Acetyl-CoA + Malonyl-[acyl-carrier protein] <=> Acetoacetyl-[acp]. Acetyl-CoA + Malonyl-[acyl-carrier protein] <=> Acetoacetyl-[acp] + CoA + CO2 (R10707, EC 2.3.1.180). Catalysed by 3-oxoacyl-[acyl-carrier-protein] synthase III: LOK48_05200.

[C10-C20 isoprenoid biosynthesis, bacteria (module M00364, partly present)]
(1) Dimethylallyl diphosphate + Isopentenyl diphosphate <=> Geranyl diphosphate. Dimethylallyl diphosphate + Isopentenyl diphosphate <=> Diphosphate + Geranyl diphosphate (R01658, EC 2.5.1.1). Catalysed by farnesyl diphosphate synthase: LOK48_03855.
(2) Geranyl diphosphate + Isopentenyl diphosphate <=> trans,trans-Farnesyl diphosphate. Geranyl diphosphate + Isopentenyl diphosphate <=> Diphosphate + trans,trans-Farnesyl diphosphate (R02003, EC 2.5.1.10). Catalysed by farnesyl diphosphate synthase: LOK48_03855.
(3) trans,trans-Farnesyl diphosphate + Isopentenyl diphosphate <=> Geranylgeranyl diphosphate. Reaction R02061. No gene is listed for this step.

[Further reactions]
Propanoyl-CoA <=> (S)-Methylmalonyl-CoA. ATP + Propanoyl-CoA + HCO3- <=> ADP + Orthophosphate + (S)-Methylmalonyl-CoA (R01859, EC 6.4.1.3). Catalysed by propionyl-CoA carboxylase alpha subunit: LOK48_04415; propionyl-CoA carboxylase beta subunit: LOK48_04985.
L-Methionine <=> S-Adenosyl-L-methionine. Orthophosphate + Diphosphate + S-Adenosyl-L-methionine <=> ATP + L-Methionine + H2O (R00177, EC 2.5.1.6). Catalysed by S-adenosylmethionine synthetase: metK (LOK48_01865).
trans-Anhydromevalonate 5-phosphate <=> Isopentenyl phosphate. trans-Anhydromevalonate 5-phosphate <=> Isopentenyl phosphate + CO2 (R12895, EC 4.1.1.126). Catalysed by flavin prenyltransferase: LOK48_03915.
2-Phosphoglycolate <=> Glycolate. 2-Phosphoglycolate + H2O <=> Glycolate + Orthophosphate (R01334, EC 3.1.3.18). Catalysed by phosphoglycolate phosphatase: LOK48_00985.
Glycine <=> Ammonia. Glycine + Tetrahydrofolate + NAD+ <=> 5,10-Methylenetetrahydrofolate + Ammonia + CO2 + NADH + H+ (R01221, EC 1.4.1.27). Catalysed by dihydrolipoyl dehydrogenase: lpdA.
Demethylmenaquinol <=> Menaquinol. Demethylmenaquinol + S-Adenosyl-L-methionine <=> Menaquinol + S-Adenosyl-L-homocysteine (R09736, EC 2.1.1.163). Catalysed by demethylmenaquinone methyltransferase / 2-methoxy-6-polyprenyl-1,4-benzoquinol methylase: ubiE.
L-Cystathionine <=> L-Homocysteine. L-Cystathionine + H2O <=> L-Homocysteine + Ammonia + Pyruvate (R01286, EC 4.4.1.13). Catalysed by cysteine-S-conjugate beta-lyase: metC (LOK48_00645).
Coproporphyrin III <=> Fe-coproporphyrin III. Fe-coproporphyrin III + 2 H+ <=> Coproporphyrin III + Fe2+ (R11329, EC 4.99.1.9). Catalysed by protoporphyrin/coproporphyrin ferrochelatase: hemH.
(Z)-But-2-ene-1,2,3-tricarboxylate <=> (2S,3R)-3-Hydroxybutane-1,2,3-tricarboxylate. (2S,3R)-3-Hydroxybutane-1,2,3-tricarboxylate <=> (Z)-But-2-ene-1,2,3-tricarboxylate + H2O (R04425, EC 4.2.1.99). Catalysed by aconitate hydratase A / 2-methylisocitrate dehydratase: acnA.
D-Mannose 6-phosphate <=> D-Mannose 1-phosphate (R01818, EC 5.4.2.8). Catalysed by phosphomannomutase: LOK48_01930.
Oxaloacetate <=> L-Aspartate. L-Aspartate + 2-Oxoglutarate <=> Oxaloacetate + L-Glutamate (R00355, EC 2.6.1.1). Catalysed by aspartate aminotransferase: LOK48_03465.
Glycine <=> 5-Aminolevulinate. Succinyl-CoA + Glycine <=> 5-Aminolevulinate + CoA + CO2 (R00830, EC 2.3.1.37). Catalysed by 5-aminolevulinate synthase: hemA (LOK48_03770).
N-Acetyl-L-glutamate <=> N-Acetyl-L-glutamate 5-phosphate. ATP + N-Acetyl-L-glutamate <=> ADP + N-Acetyl-L-glutamate 5-phosphate (R02649, EC 2.7.2.8). Catalysed by acetylglutamate kinase: argB (LOK48_00435).
N-Acetyl-L-glutamate 5-semialdehyde <=> N-Acetylornithine. N-Acetylornithine + 2-Oxoglutarate <=> N-Acetyl-L-glutamate 5-semialdehyde + L-Glutamate (R02283, EC 2.6.1.11). Catalysed by acetylornithine/N-succinyldiaminopimelate aminotransferase: LOK48_03745, LOK48_03900.
Anthraniloyl-CoA <=> 2-Methylquinolin-4-ol. Anthraniloyl-CoA + 2 Malonyl-CoA <=> 2-Methylquinolin-4-ol + 3 CO2 + 3 CoA (R12049, EC 2.3.1.-). Catalysed by acyl carrier protein: acpP (LOK48_03850).
Pantetheine 4'-phosphate <=> Dephospho-CoA. ATP + Pantetheine 4'-phosphate <=> Diphosphate + Dephospho-CoA (R03035, EC 2.7.7.3). Catalysed by pantetheine-phosphate adenylyltransferase: coaD (LOK48_00355).
3-Amino-2-oxopropyl phosphate <=> Pyridoxine phosphate. 3-Amino-2-oxopropyl phosphate + 1-Deoxy-D-xylulose 5-phosphate <=> Pyridoxine phosphate + Orthophosphate + 2 H2O (R05838, EC 2.6.99.2). Catalysed by pyridoxine 5-phosphate synthase: LOK48_04435.
Pyridoxine phosphate <=> Pyridoxal phosphate. Pyridoxine phosphate + Oxygen <=> Hydrogen peroxide + Pyridoxal phosphate (R00278, EC 1.4.3.5). Catalysed by pyridoxamine 5'-phosphate oxidase: pdxH (LOK48_05030).
IMP <=> Inosine. IMP + H2O <=> Inosine + Orthophosphate (R01126, EC 3.1.3.5). Catalysed by 5'/3'-nucleotidase: surE (LOK48_04010).
AMP <=> Adenosine. AMP + H2O <=> Adenosine + Orthophosphate (R00183, EC 3.1.3.5). Catalysed by 5'/3'-nucleotidase: surE.
Thiamine <=> Thiamin diphosphate. ATP + Thiamine <=> AMP + Thiamin diphosphate (R00619, EC 2.7.6.2). Catalysed by thiamine pyrophosphokinase: LOK48_01470.
Ammonia <=> L-Glutamine. ATP + L-Glutamate + Ammonia <=> ADP + Orthophosphate + L-Glutamine (R00253, EC 6.3.1.2). Catalysed by glutamine synthetase: LOK48_06515.
(2R)-3-Sulfolactate <=> 3-Sulfopyruvate. (2R)-3-Sulfolactate + NAD+ <=> 3-Sulfopyruvate + NADH + H+ (R07136, EC 1.1.1.37). Catalysed by malate dehydrogenase: mdh.
L-Tyrosine <=> 3-(4-Hydroxyphenyl)pyruvate. L-Tyrosine + 2-Oxoglutarate <=> 3-(4-Hydroxyphenyl)pyruvate + L-Glutamate (R00734, EC 2.6.1.1). Catalysed by aspartate aminotransferase: LOK48_03465.
Dephospho-CoA <=> CoA. ATP + Dephospho-CoA <=> ADP + CoA (R00130, EC 2.7.1.24). Catalysed by dephospho-CoA kinase: coaE (LOK48_00570).
1D-myo-Inositol 3-phosphate <=> myo-Inositol. 1D-myo-Inositol 3-phosphate + H2O <=> myo-Inositol + Orthophosphate (R01187, EC 3.1.3.25). Catalysed by myo-inositol-1(or 4)-monophosphatase: LOK48_03765.
Dihydrolipoylprotein <=> Lipoylprotein. Dihydrolipoylprotein + NAD+ <=> Lipoylprotein + NADH + H+ (R03815, EC 1.8.1.4). Catalysed by dihydrolipoyl dehydrogenase: lpdA.
1-Acyl-sn-glycerol 3-phosphate <=> Phosphatidate. Phosphatidate + CoA <=> 1-Acyl-sn-glycerol 3-phosphate + Acyl-CoA (R02241, EC 2.3.1.51). Catalysed by 1-acyl-sn-glycerol-3-phosphate acyltransferase: LOK48_03230.
GMP <=> Guanosine. GMP + H2O <=> Guanosine + Orthophosphate (R01227, EC 3.1.3.5). Catalysed by 5'/3'-nucleotidase: surE.
Phenylpyruvate <=> L-Phenylalanine. L-Phenylalanine + 2-Oxoglutarate <=> Phenylpyruvate + L-Glutamate (R00694, EC 2.6.1.1). Catalysed by aspartate aminotransferase: LOK48_03465.
